A KEGG organism pathway
Organism: Enterobacter sp. N18-03635 (Prokaryotes > Bacteria > Enterobacteria > Enterobacter) (part 2 of 10)
Projected from a reference pathway through KEGG orthologs, so not all of it need apply to this organism.

Reaction sequence 5
8) 1-(5-Phospho-D-ribosyl)-5-amino-4-imidazolecarboxylate <=> 1-(5'-Phosphoribosyl)-5-amino-4-(N-succinocarboxamide)-imidazole. ATP + 1-(5-Phospho-D-ribosyl)-5-amino-4-imidazolecarboxylate + L-Aspartate <=> ADP + Orthophosphate + 1-(5'-Phosphoribosyl)-5-amino-4-(N-succinocarboxamide)-imidazole (R04591, EC 6.3.2.6). Catalysed by phosphoribosylaminoimidazole-succinocarboxamide synthase: ELK40_16620.
9) 1-(5'-Phosphoribosyl)-5-amino-4-(N-succinocarboxamide)-imidazole <=> 1-(5'-Phosphoribosyl)-5-amino-4-imidazolecarboxamide. 1-(5'-Phosphoribosyl)-5-amino-4-(N-succinocarboxamide)-imidazole <=> Fumarate + 1-(5'-Phosphoribosyl)-5-amino-4-imidazolecarboxamide (R04559, EC 4.3.2.2). Catalysed by adenylosuccinate lyase: ELK40_09130.
10) 1-(5'-Phosphoribosyl)-5-amino-4-imidazolecarboxamide <=> 1-(5'-Phosphoribosyl)-5-formamido-4-imidazolecarboxamide. 10-Formyltetrahydrofolate + 1-(5'-Phosphoribosyl)-5-amino-4-imidazolecarboxamide <=> Tetrahydrofolate + 1-(5'-Phosphoribosyl)-5-formamido-4-imidazolecarboxamide (R04560, EC 2.1.2.3). Catalysed by phosphoribosylaminoimidazolecarboxamide formyltransferase / IMP cyclohydrolase: purH (ELK40_01890).
11) 1-(5'-Phosphoribosyl)-5-formamido-4-imidazolecarboxamide <=> IMP. IMP + H2O <=> 1-(5'-Phosphoribosyl)-5-formamido-4-imidazolecarboxamide (R01127, EC 3.5.4.10). Catalysed by phosphoribosylaminoimidazolecarboxamide formyltransferase / IMP cyclohydrolase: purH.

Reaction sequence 6
1) beta-D-Glucose 6-phosphate <=> D-Glucono-1,5-lactone 6-phosphate. beta-D-Glucose 6-phosphate + NADP+ <=> D-Glucono-1,5-lactone 6-phosphate + NADPH + H+ (R02736, EC 1.1.1.363, 1.1.1.49). Catalysed by glucose-6-phosphate 1-dehydrogenase: zwf (ELK40_13950). Alternatively: beta-D-Glucose 6-phosphate + NAD+ <=> D-Glucono-1,5-lactone 6-phosphate + NADH + H+ (R10907, EC 1.1.1.363). Catalysed by glucose-6-phosphate 1-dehydrogenase: zwf.
2) D-Glucono-1,5-lactone 6-phosphate <=> 6-Phospho-D-gluconate. D-Glucono-1,5-lactone 6-phosphate + H2O <=> 6-Phospho-D-gluconate (R02035, EC 3.1.1.31). Catalysed by 6-phosphogluconolactonase: ELK40_03105, ELK40_07125.
3) 6-Phospho-D-gluconate <=> D-Ribulose 5-phosphate. 6-Phospho-D-gluconate + NADP+ <=> D-Ribulose 5-phosphate + CO2 + NADPH + H+ (R01528, EC 1.1.1.44). Catalysed by 6-phosphogluconate dehydrogenase: gndA (ELK40_14840). Alternatively: 6-Phospho-D-gluconate + NAD+ <=> D-Ribulose 5-phosphate + CO2 + NADH + H+ (R10221, EC 1.1.1.343). Catalysed by 6-phosphogluconate dehydrogenase: gndA.
4) D-Ribulose 5-phosphate <=> D-Xylulose 5-phosphate (R01529, EC 5.1.3.1). Catalysed by ribulose-phosphate 3-epimerase: ELK40_20915.
5) From the product of step 3: D-Ribulose 5-phosphate <=> D-Ribose 5-phosphate. D-Ribose 5-phosphate <=> D-Ribulose 5-phosphate (R01056, EC 5.3.1.6). Catalysed by ribose 5-phosphate isomerase A: rpiA (ELK40_18915).
6) D-Ribose 5-phosphate + D-Xylulose 5-phosphate <=> Sedoheptulose 7-phosphate + D-Glyceraldehyde 3-phosphate. Sedoheptulose 7-phosphate + D-Glyceraldehyde 3-phosphate <=> D-Ribose 5-phosphate + D-Xylulose 5-phosphate (R01641, EC 2.2.1.1). Catalysed by transketolase: ELK40_15920, ELK40_15925, tkt (ELK40_16555), tkt (ELK40_18955).
7) Sedoheptulose 7-phosphate + D-Glyceraldehyde 3-phosphate <=> D-Erythrose 4-phosphate + D-Fructose 6-phosphate (R08575, EC 2.2.1.2). Catalysed by transaldolase: tal (ELK40_03980), tal (ELK40_16550).
8) D-Erythrose 4-phosphate + D-Xylulose 5-phosphate <=> D-Fructose 6-phosphate + D-Glyceraldehyde 3-phosphate. D-Fructose 6-phosphate + D-Glyceraldehyde 3-phosphate <=> D-Erythrose 4-phosphate + D-Xylulose 5-phosphate (R01067, EC 2.2.1.1). Catalysed by transketolase: ELK40_15920, ELK40_15925, tkt.
9) D-Fructose 6-phosphate <=> alpha-D-Glucose 6-phosphate. alpha-D-Glucose 6-phosphate <=> D-Fructose 6-phosphate (R13199, EC 5.3.1.9). Catalysed by glucose-6-phosphate isomerase: ELK40_02000.
10) alpha-D-Glucose 6-phosphate <=> beta-D-Glucose 6-phosphate (R02739, EC 5.1.3.15, 5.3.1.9). Catalysed by glucose-6-phosphate 1-epimerase: ELK40_09260; glucose-6-phosphate isomerase: ELK40_02000.

Reaction sequence 7
1) Pyruvate <=> (S)-2-Acetolactate. (S)-2-Acetolactate + CO2 <=> 2 Pyruvate (R00226, EC 2.2.1.6). Catalysed by acetolactate synthase I/II/III large subunit: ilvB (ELK40_00855), ilvI (ELK40_04245), alsS (ELK40_06260), ELK40_21925; acetolactate synthase I/III small subunit: ilvN (ELK40_00860), ilvN (ELK40_04250); acetolactate synthase II small subunit: ilvM (ELK40_21920).
2) (S)-2-Acetolactate <=> 3-Hydroxy-3-methyl-2-oxobutanoic acid (R05071, EC 1.1.1.86). Catalysed by ketol-acid reductoisomerase: ELK40_21895.
3) 3-Hydroxy-3-methyl-2-oxobutanoic acid => (R)-2,3-Dihydroxy-3-methylbutanoate. (R)-2,3-Dihydroxy-3-methylbutanoate + NADP+ <=> 3-Hydroxy-3-methyl-2-oxobutanoic acid + NADPH + H+ (R04440, EC 1.1.1.86). Catalysed by ketol-acid reductoisomerase: ELK40_21895.
* Alternative to steps 2-3: (S)-2-Acetolactate => (R)-2,3-Dihydroxy-3-methylbutanoate. (R)-2,3-Dihydroxy-3-methylbutanoate + NADP+ <=> (S)-2-Acetolactate + NADPH + H+ (R04439, EC 1.1.1.86). Catalysed by ketol-acid reductoisomerase: ELK40_21895.
4) (R)-2,3-Dihydroxy-3-methylbutanoate <=> 3-Methyl-2-oxobutanoic acid. (R)-2,3-Dihydroxy-3-methylbutanoate <=> 3-Methyl-2-oxobutanoic acid + H2O (R04441, EC 4.2.1.9). Catalysed by dihydroxy-acid dehydratase: ELK40_21910.
5) 3-Methyl-2-oxobutanoic acid <=> L-Valine. L-Valine + 2-Oxoglutarate <=> 3-Methyl-2-oxobutanoic acid + L-Glutamate (R01214, EC 2.6.1.42). Catalysed by branched-chain amino acid aminotransferase: ilvE (ELK40_21915).
6) New starting compound: 2-Oxobutanoate <=> (S)-2-Aceto-2-hydroxybutanoate. Pyruvate + 2-Oxobutanoate <=> (S)-2-Aceto-2-hydroxybutanoate + CO2 (R08648, EC 2.2.1.6). Catalysed by acetolactate synthase I/II/III large subunit: ilvB, ilvI, alsS, ELK40_21925; acetolactate synthase I/III small subunit: ilvN; acetolactate synthase II small subunit: ilvM.
7) (S)-2-Aceto-2-hydroxybutanoate <=> (R)-3-Hydroxy-3-methyl-2-oxopentanoate (R05069, EC 1.1.1.86). Catalysed by ketol-acid reductoisomerase: ELK40_21895.
8) (R)-3-Hydroxy-3-methyl-2-oxopentanoate => (R)-2,3-Dihydroxy-3-methylpentanoate. (R)-2,3-Dihydroxy-3-methylpentanoate + NADP+ <=> (R)-3-Hydroxy-3-methyl-2-oxopentanoate + NADPH + H+ (R05068, EC 1.1.1.86). Catalysed by ketol-acid reductoisomerase: ELK40_21895.
9) (R)-2,3-Dihydroxy-3-methylpentanoate <=> (S)-3-Methyl-2-oxopentanoic acid. (R)-2,3-Dihydroxy-3-methylpentanoate <=> (S)-3-Methyl-2-oxopentanoic acid + H2O (R05070, EC 4.2.1.9). Catalysed by dihydroxy-acid dehydratase: ELK40_21910.
10) (S)-3-Methyl-2-oxopentanoic acid <=> L-Isoleucine. L-Isoleucine + 2-Oxoglutarate <=> (S)-3-Methyl-2-oxopentanoic acid + L-Glutamate (R02199, EC 2.6.1.42). Catalysed by branched-chain amino acid aminotransferase: ilvE.

Reaction sequence 8 (genes listed for only part of it)
1) L-Methionine <=> S-Adenosyl-L-methionine. Orthophosphate + Diphosphate + S-Adenosyl-L-methionine <=> ATP + L-Methionine + H2O (R00177, EC 2.5.1.6). Catalysed by S-adenosylmethionine synthetase: metK (ELK40_18990).
2) S-Adenosyl-L-methionine <=> S-Adenosylmethioninamine. S-Adenosyl-L-methionine + H+ <=> S-Adenosylmethioninamine + CO2 (R00178, EC 4.1.1.50). Catalysed by S-adenosylmethionine decarboxylase: ELK40_04465.
3) S-Adenosylmethioninamine <=> 5'-Methylthioadenosine. S-Adenosylmethioninamine + Putrescine <=> 5'-Methylthioadenosine + Spermidine (R01920, EC 2.5.1.16). Catalysed by spermidine synthase: ELK40_04470.
4) 5'-Methylthioadenosine <=> 5-Methylthio-D-ribose. 5'-Methylthioadenosine + H2O <=> Adenine + 5-Methylthio-D-ribose (R01401, EC 3.2.2.9). Catalysed by adenosylhomocysteine nucleosidase: mtnN (ELK40_04620).
5) 5-Methylthio-D-ribose <=> S-Methyl-5-thio-D-ribose 1-phosphate. ATP + 5-Methylthio-D-ribose <=> ADP + S-Methyl-5-thio-D-ribose 1-phosphate (R04143, EC 2.7.1.100). Catalysed by 5-methylthioribose kinase: ELK40_06475.
* Alternative to steps 4-5: 5'-Methylthioadenosine <=> S-Methyl-5-thio-D-ribose 1-phosphate. 5'-Methylthioadenosine + Orthophosphate <=> Adenine + S-Methyl-5-thio-D-ribose 1-phosphate (R01402, EC 2.4.2.28). Catalysed by purine-nucleoside/S-methyl-5'-thioadenosine phosphorylase / adenosine deaminase: pgeF (ELK40_17215).
6) S-Methyl-5-thio-D-ribose 1-phosphate <=> S-Methyl-5-thio-D-ribulose 1-phosphate (R04420, EC 5.3.1.23). Catalysed by methylthioribose-1-phosphate isomerase: mtnA (ELK40_06480).
7) S-Methyl-5-thio-D-ribulose 1-phosphate <=> 2,3-Diketo-5-methylthiopentyl-1-phosphate. S-Methyl-5-thio-D-ribulose 1-phosphate <=> 2,3-Diketo-5-methylthiopentyl-1-phosphate + H2O (R07392, EC 4.2.1.109). Catalysed by methylthioribulose-1-phosphate dehydratase: ELK40_06500.
8) 2,3-Diketo-5-methylthiopentyl-1-phosphate <=> 2-Hydroxy-3-keto-5-methylthiopentenyl-1-phosphate. Reaction R07393. No gene is listed for this step.
9) 2-Hydroxy-3-keto-5-methylthiopentenyl-1-phosphate <=> 1,2-Dihydroxy-5-(methylthio)pent-1-en-3-one. Reaction R07394. No gene is listed for this step.
* Alternative to steps 8-9: 2,3-Diketo-5-methylthiopentyl-1-phosphate <=> 1,2-Dihydroxy-5-(methylthio)pent-1-en-3-one. 2,3-Diketo-5-methylthiopentyl-1-phosphate + H2O <=> 1,2-Dihydroxy-5-(methylthio)pent-1-en-3-one + Orthophosphate (R07395, EC 3.1.3.77). Catalysed by enolase-phosphatase E1: mtnC (ELK40_06495).
10) 1,2-Dihydroxy-5-(methylthio)pent-1-en-3-one <=> 4-Methylthio-2-oxobutanoic acid. 1,2-Dihydroxy-5-(methylthio)pent-1-en-3-one + Oxygen <=> 4-Methylthio-2-oxobutanoic acid + Formate (R07364, EC 1.13.11.54). Catalysed by 1,2-dihydroxy-3-keto-5-methylthiopentene dioxygenase: ELK40_06490.
11) 4-Methylthio-2-oxobutanoic acid <=> L-Methionine. 4-Methylthio-2-oxobutanoic acid + L-Glutamate <=> L-Methionine + 2-Oxoglutarate (R07396, EC 2.6.1.57). Catalysed by aromatic-amino-acid transaminase: ELK40_02300.

Reaction sequence 9
1) L-Glutamate <=> L-Glutamyl-tRNA(Glu). tRNA(Glu) + L-Glutamate + ATP <=> L-Glutamyl-tRNA(Glu) + Diphosphate + AMP (R05578, EC 6.1.1.17). Catalysed by glutamyl-tRNA synthetase: ELK40_16390.
2) L-Glutamyl-tRNA(Glu) <=> (S)-4-Amino-5-oxopentanoate. L-Glutamyl-tRNA(Glu) + NADPH + H+ <=> (S)-4-Amino-5-oxopentanoate + tRNA(Glu) + NADP+ (R04109, EC 1.2.1.70). Catalysed by glutamyl-tRNA reductase: ELK40_13340.
3) (S)-4-Amino-5-oxopentanoate <=> 5-Aminolevulinate. 5-Aminolevulinate <=> (S)-4-Amino-5-oxopentanoate (R02272, EC 5.4.3.8). Catalysed by glutamate-1-semialdehyde 2,1-aminomutase: hemL (ELK40_04595).
4) 5-Aminolevulinate <=> Porphobilinogen. 2 5-Aminolevulinate <=> Porphobilinogen + 2 H2O (R00036, EC 4.2.1.24). Catalysed by porphobilinogen synthase: ELK40_05215.
5) Porphobilinogen <=> Hydroxymethylbilane. 4 Porphobilinogen + H2O <=> Hydroxymethylbilane + 4 Ammonia (R00084, EC 2.5.1.61). Catalysed by hydroxymethylbilane synthase: ELK40_21755.
6) Hydroxymethylbilane <=> Uroporphyrinogen III. Hydroxymethylbilane <=> Uroporphyrinogen III + H2O (R03165, EC 4.2.1.75). Catalysed by uroporphyrinogen-III synthase: ELK40_21760.
7) Uroporphyrinogen III <=> Coproporphyrinogen III. Uroporphyrinogen III <=> Coproporphyrinogen III + 4 CO2 (R03197, EC 4.1.1.37). Catalysed by uroporphyrinogen decarboxylase: ELK40_01860.
8) Coproporphyrinogen III <=> Protoporphyrinogen IX. Coproporphyrinogen III + Oxygen <=> Protoporphyrinogen IX + 2 CO2 + 2 H2O (R03220, EC 1.3.3.3). Catalysed by coproporphyrinogen III oxidase: ELK40_16540. Alternatively: Coproporphyrinogen III + 2 S-Adenosyl-L-methionine <=> Protoporphyrinogen IX + 2 CO2 + 2 L-Methionine + 2 5'-Deoxyadenosine (R06895, EC 1.3.98.3). Catalysed by oxygen-independent coproporphyrinogen III oxidase: hemN (ELK40_22360).
9) Protoporphyrinogen IX <=> Protoporphyrin. Protoporphyrinogen IX + 3 Quinone <=> Protoporphyrin + 3 Hydroquinone (R09489, EC 1.3.5.3). Catalysed by menaquinone-dependent protoporphyrinogen oxidase: ELK40_21550.
10) Protoporphyrin <=> Heme. Protoporphyrin + Fe2+ <=> Heme + 2 H+ (R00310, EC 4.98.1.1). Catalysed by protoporphyrin/coproporphyrin ferrochelatase: ELK40_05825.

Reaction sequence 10
1) 5-Phospho-alpha-D-ribose 1-diphosphate <=> 1-(5-Phospho-D-ribosyl)-ATP. 1-(5-Phospho-D-ribosyl)-ATP + Diphosphate <=> ATP + 5-Phospho-alpha-D-ribose 1-diphosphate (R01071, EC 2.4.2.17). Catalysed by ATP phosphoribosyltransferase: ELK40_14785.
2) 1-(5-Phospho-D-ribosyl)-ATP <=> Phosphoribosyl-AMP. 1-(5-Phospho-D-ribosyl)-ATP + H2O <=> Phosphoribosyl-AMP + Diphosphate (R04035, EC 3.6.1.31). Catalysed by phosphoribosyl-AMP cyclohydrolase / phosphoribosyl-ATP pyrophosphohydrolase: ELK40_14820.
3) Phosphoribosyl-AMP <=> 5-(5-Phospho-D-ribosylaminoformimino)-1-(5-phosphoribosyl)-imidazole-4-carboxamide. Phosphoribosyl-AMP + H2O <=> 5-(5-Phospho-D-ribosylaminoformimino)-1-(5-phosphoribosyl)-imidazole-4-carboxamide (R04037, EC 3.5.4.19). Catalysed by phosphoribosyl-AMP cyclohydrolase / phosphoribosyl-ATP pyrophosphohydrolase: ELK40_14820.
4) 5-(5-Phospho-D-ribosylaminoformimino)-1-(5-phosphoribosyl)-imidazole-4-carboxamide <=> N-(5'-Phospho-D-1'-ribulosylformimino)-5-amino-1-(5''-phospho-D-ribosyl)-4-imidazolecarboxamide (R04640, EC 5.3.1.16). Catalysed by phosphoribosylformimino-5-aminoimidazole carboxamide ribotide isomerase: hisA (ELK40_14810).
5) N-(5'-Phospho-D-1'-ribulosylformimino)-5-amino-1-(5''-phospho-D-ribosyl)-4-imidazolecarboxamide <=> D-erythro-1-(Imidazol-4-yl)glycerol 3-phosphate. N-(5'-Phospho-D-1'-ribulosylformimino)-5-amino-1-(5''-phospho-D-ribosyl)-4-imidazolecarboxamide + L-Glutamine <=> D-erythro-1-(Imidazol-4-yl)glycerol 3-phosphate + 1-(5'-Phosphoribosyl)-5-amino-4-imidazolecarboxamide + L-Glutamate (R04558, EC 4.3.2.10). Catalysed by imidazole glycerol-phosphate synthase subunit HisF: hisF (ELK40_14815); imidazole glycerol-phosphate synthase subunit HisH: hisH (ELK40_14805).
6) D-erythro-1-(Imidazol-4-yl)glycerol 3-phosphate <=> 3-(Imidazol-4-yl)-2-oxopropyl phosphate. D-erythro-1-(Imidazol-4-yl)glycerol 3-phosphate <=> 3-(Imidazol-4-yl)-2-oxopropyl phosphate + H2O (R03457, EC 4.2.1.19). Catalysed by imidazoleglycerol-phosphate dehydratase / histidinol-phosphatase: hisB (ELK40_14800).
7) 3-(Imidazol-4-yl)-2-oxopropyl phosphate <=> L-Histidinol phosphate. L-Histidinol phosphate + 2-Oxoglutarate <=> 3-(Imidazol-4-yl)-2-oxopropyl phosphate + L-Glutamate (R03243, EC 2.6.1.9). Catalysed by histidinol-phosphate aminotransferase: ELK40_14795.
8) L-Histidinol phosphate <=> L-Histidinol. L-Histidinol phosphate + H2O <=> L-Histidinol + Orthophosphate (R03013, EC 3.1.3.15). Catalysed by imidazoleglycerol-phosphate dehydratase / histidinol-phosphatase: hisB.
9) L-Histidinol <=> L-Histidinal. L-Histidinol + NAD+ <=> L-Histidinal + NADH + H+ (R03012, EC 1.1.1.23). Catalysed by histidinol dehydrogenase: hisD (ELK40_14790).
10) L-Histidinal <=> L-Histidine. L-Histidinal + H2O + NAD+ <=> L-Histidine + NADH + H+ (R01163, EC 1.1.1.23). Catalysed by histidinol dehydrogenase: hisD.

Reaction sequence 11
1) UDP-N-acetyl-alpha-D-glucosamine <=> UDP-3-O-(3-hydroxytetradecanoyl)-N-acetylglucosamine. (3R)-3-Hydroxytetradecanoyl-[acyl-carrier protein] + UDP-N-acetyl-alpha-D-glucosamine <=> Acyl-carrier protein + UDP-3-O-(3-hydroxytetradecanoyl)-N-acetylglucosamine (R04567, EC 2.3.1.129). Catalysed by UDP-N-acetylglucosamine acyltransferase: ELK40_04720.
2) UDP-3-O-(3-hydroxytetradecanoyl)-N-acetylglucosamine <=> UDP-3-O-(3-hydroxytetradecanoyl)-D-glucosamine. UDP-3-O-(3-hydroxytetradecanoyl)-N-acetylglucosamine + H2O <=> UDP-3-O-(3-hydroxytetradecanoyl)-D-glucosamine + Acetate (R04587, EC 3.5.1.108). Catalysed by UDP-3-O-[3-hydroxymyristoyl] N-acetylglucosamine deacetylase: ELK40_04335.
3) UDP-3-O-(3-hydroxytetradecanoyl)-D-glucosamine <=> UDP-2,3-bis(3-hydroxytetradecanoyl)glucosamine. UDP-3-O-(3-hydroxytetradecanoyl)-D-glucosamine + (3R)-3-Hydroxytetradecanoyl-[acyl-carrier protein] <=> UDP-2,3-bis(3-hydroxytetradecanoyl)glucosamine + Acyl-carrier protein (R04550, EC 2.3.1.191). Catalysed by UDP-3-O-[3-hydroxymyristoyl] glucosamine N-acyltransferase: lpxD (ELK40_04710).
4) UDP-2,3-bis(3-hydroxytetradecanoyl)glucosamine <=> Lipid X. UDP-2,3-bis(3-hydroxytetradecanoyl)glucosamine + H2O <=> UMP + Lipid X (R04549, EC 3.6.1.54). Catalysed by UDP-2,3-diacylglucosamine hydrolase: lpxH (ELK40_05945).
5) UDP-2,3-bis(3-hydroxytetradecanoyl)glucosamine + Lipid X <=> Lipid A disaccharide. UDP-2,3-bis(3-hydroxytetradecanoyl)glucosamine + Lipid X <=> UDP + Lipid A disaccharide (R04606, EC 2.4.1.182). Catalysed by lipid-A-disaccharide synthase: ELK40_04725.
6) Lipid A disaccharide <=> 2,3,2'3'-Tetrakis(3-hydroxytetradecanoyl)-D-glucosaminyl-1,6-beta-D-glucosamine 1,4'-bisphosphate. ATP + Lipid A disaccharide <=> ADP + 2,3,2'3'-Tetrakis(3-hydroxytetradecanoyl)-D-glucosaminyl-1,6-beta-D-glucosamine 1,4'-bisphosphate (R04657, EC 2.7.1.130). Catalysed by tetraacyldisaccharide 4'-kinase: ELK40_08025.
7) 2,3,2'3'-Tetrakis(3-hydroxytetradecanoyl)-D-glucosaminyl-1,6-beta-D-glucosamine 1,4'-bisphosphate <=> 3-Deoxy-D-manno-octulosonyl-lipid IV(A). 2,3,2'3'-Tetrakis(3-hydroxytetradecanoyl)-D-glucosaminyl-1,6-beta-D-glucosamine 1,4'-bisphosphate + CMP-3-deoxy-D-manno-octulosonate <=> 3-Deoxy-D-manno-octulosonyl-lipid IV(A) + CMP (R04658, EC 2.4.99.12). Catalysed by 3-deoxy-D-manno-octulosonic-acid transferase: ELK40_01305.
8) 3-Deoxy-D-manno-octulosonyl-lipid IV(A) <=> KDO2-lipid IVA. 3-Deoxy-D-manno-octulosonyl-lipid IV(A) + CMP-3-deoxy-D-manno-octulosonate <=> KDO2-lipid IVA + CMP (R05074, EC 2.4.99.13). Catalysed by 3-deoxy-D-manno-octulosonic-acid transferase: ELK40_01305.
9) KDO2-lipid IVA <=> Lauroyl-KDO2-lipid IV(A). Dodecanoyl-[acyl-carrier protein] + KDO2-lipid IVA <=> Lauroyl-KDO2-lipid IV(A) + Acyl-carrier protein (R05146, EC 2.3.1.241). Catalysed by Kdo2-lipid IVA lauroyltransferase/acyltransferase: lpxL (ELK40_08740), lpxL (ELK40_12010).
10) Lauroyl-KDO2-lipid IV(A) <=> KDO2-lipid A. Tetradecanoyl-[acp] + Lauroyl-KDO2-lipid IV(A) <=> KDO2-lipid A + Acyl-carrier protein (R05075, EC 2.3.1.243). Catalysed by lauroyl-Kdo2-lipid IVA myristoyltransferase: msbB (ELK40_13965).

Reaction sequence 12
1) alpha-D-Glucose <=> alpha-D-Glucose 6-phosphate. ATP + alpha-D-Glucose <=> ADP + alpha-D-Glucose 6-phosphate (R01786, EC 2.7.1.2). Catalysed by glucokinase: ELK40_16330.
2) alpha-D-Glucose 6-phosphate <=> D-Fructose 6-phosphate. Reaction R13199 (ELK40_02000), as in step 9 of reaction sequence 6.
3) D-Fructose 6-phosphate <=> D-Fructose 1,6-bisphosphate. ATP + D-Fructose 6-phosphate <=> ADP + D-Fructose 1,6-bisphosphate (R00756, EC 2.7.1.11). Catalysed by 6-phosphofructokinase 1: ELK40_22185; 6-phosphofructokinase 2: pfkB (ELK40_09485).
4) D-Fructose 1,6-bisphosphate <=> Glycerone phosphate + D-Glyceraldehyde 3-phosphate (R01068, EC 4.1.2.13). Catalysed by fructose-bisphosphate aldolase, class II: ELK40_02435, ELK40_18940; fructose-bisphosphate aldolase, class I: ELK40_15095.
5) Glycerone phosphate <=> D-Glyceraldehyde 3-phosphate. D-Glyceraldehyde 3-phosphate <=> Glycerone phosphate (R01015, EC 5.3.1.1). Catalysed by triosephosphate isomerase (TIM): ELK40_22165.
6) D-Glyceraldehyde 3-phosphate <=> 3-Phospho-D-glyceroyl phosphate. D-Glyceraldehyde 3-phosphate + Orthophosphate + NAD+ <=> 3-Phospho-D-glyceroyl phosphate + NADH + H+ (R01061, EC 1.2.1.12). Catalysed by glyceraldehyde 3-phosphate dehydrogenase (phosphorylating): ELK40_09265, gap (ELK40_10955), gap (ELK40_13590).
7) 3-Phospho-D-glyceroyl phosphate <=> 3-Phospho-D-glycerate. ATP + 3-Phospho-D-glycerate <=> ADP + 3-Phospho-D-glyceroyl phosphate (R01512, EC 2.7.2.3). Catalysed by phosphoglycerate kinase: ELK40_18945.
8) 3-Phospho-D-glycerate <=> 2-Phospho-D-glycerate. 2-Phospho-D-glycerate <=> 3-Phospho-D-glycerate (R01518, EC 5.4.2.11, 5.4.2.12). Catalysed by 2,3-bisphosphoglycerate-dependent phosphoglycerate mutase: ELK40_07065; 2,3-bisphosphoglycerate-independent phosphoglycerate mutase: ELK40_01400; 2,3-bisphosphoglycerate-dependent phosphoglycerate mutase: gpmB (ELK40_03915).
9) 2-Phospho-D-glycerate <=> Phosphoenolpyruvate. 2-Phospho-D-glycerate <=> Phosphoenolpyruvate + H2O (R00658, EC 4.2.1.11). Catalysed by enolase 1/2/3: ELK40_18365.
10) Phosphoenolpyruvate <=> Pyruvate. ATP + Pyruvate <=> ADP + Phosphoenolpyruvate (R00200, EC 2.7.1.40). Catalysed by pyruvate kinase: pykF (ELK40_09735), pyk (ELK40_13960).

Reaction sequence 13
1) L-Aspartate <=> 4-Phospho-L-aspartate. ATP + L-Aspartate <=> ADP + 4-Phospho-L-aspartate (R00480, EC 2.7.2.4). Catalysed by aspartate kinase: lysC (ELK40_01995); bifunctional aspartokinase / homoserine dehydrogenase 1: ELK40_03950; bifunctional aspartokinase / homoserine dehydrogenase 2: ELK40_22070.
2) 4-Phospho-L-aspartate <=> L-Aspartate 4-semialdehyde. L-Aspartate 4-semialdehyde + Orthophosphate + NADP+ <=> 4-Phospho-L-aspartate + NADPH + H+ (R02291, EC 1.2.1.11). Catalysed by aspartate-semialdehyde dehydrogenase: asd (ELK40_10425), asd (ELK40_21130).
3) L-Aspartate 4-semialdehyde <=> (2S,4S)-4-Hydroxy-2,3,4,5-tetrahydrodipicolinate. L-Aspartate 4-semialdehyde + Pyruvate <=> (2S,4S)-4-Hydroxy-2,3,4,5-tetrahydrodipicolinate + H2O (R10147, EC 4.3.3.7). Catalysed by 4-hydroxy-tetrahydrodipicolinate synthase: ELK40_16630, ELK40_19650.
4) (2S,4S)-4-Hydroxy-2,3,4,5-tetrahydrodipicolinate <=> 2,3,4,5-Tetrahydrodipicolinate. 2,3,4,5-Tetrahydrodipicolinate + NAD+ + H2O <=> (2S,4S)-4-Hydroxy-2,3,4,5-tetrahydrodipicolinate + NADH + H+ (R04198, EC 1.17.1.8). Catalysed by 4-hydroxy-tetrahydrodipicolinate reductase: ELK40_04060. Alternatively: 2,3,4,5-Tetrahydrodipicolinate + NADP+ + H2O <=> (2S,4S)-4-Hydroxy-2,3,4,5-tetrahydrodipicolinate + NADPH + H+ (R04199, EC 1.17.1.8). Catalysed by 4-hydroxy-tetrahydrodipicolinate reductase: ELK40_04060.
5) 2,3,4,5-Tetrahydrodipicolinate <=> N-Succinyl-2-L-amino-6-oxoheptanedioate. Succinyl-CoA + 2,3,4,5-Tetrahydrodipicolinate + H2O <=> CoA + N-Succinyl-2-L-amino-6-oxoheptanedioate (R04365, EC 2.3.1.117). Catalysed by 2,3,4,5-tetrahydropyridine-2,6-dicarboxylate N-succinyltransferase: dapD (ELK40_04645).
6) N-Succinyl-2-L-amino-6-oxoheptanedioate <=> N-Succinyl-LL-2,6-diaminoheptanedioate. N-Succinyl-LL-2,6-diaminoheptanedioate + 2-Oxoglutarate <=> N-Succinyl-2-L-amino-6-oxoheptanedioate + L-Glutamate (R04475, EC 2.6.1.17). Catalysed by acetylornithine/N-succinyldiaminopimelate aminotransferase: ELK40_20855.
7) N-Succinyl-LL-2,6-diaminoheptanedioate <=> LL-2,6-Diaminoheptanedioate. N-Succinyl-LL-2,6-diaminoheptanedioate + H2O <=> Succinate + LL-2,6-Diaminoheptanedioate (R02734, EC 3.5.1.18). Catalysed by succinyl-diaminopimelate desuccinylase: ELK40_16595.
8) LL-2,6-Diaminoheptanedioate <=> meso-2,6-Diaminoheptanedioate (R02735, EC 5.1.1.7). Catalysed by diaminopimelate epimerase: ELK40_21735.
9) meso-2,6-Diaminoheptanedioate <=> L-Lysine. meso-2,6-Diaminoheptanedioate <=> L-Lysine + CO2 (R00451, EC 4.1.1.20). Catalysed by diaminopimelate decarboxylase: ELK40_18630.

Reaction sequence 14 (genes listed for only part of it)
1) L-Aspartate <=> 4-Phospho-L-aspartate. Reaction R00480 (lysC, ELK40_03950, ELK40_22070), as in step 1 of reaction sequence 13.
2) 4-Phospho-L-aspartate <=> L-Aspartate 4-semialdehyde. Reaction R02291 (asd), as in step 2 of reaction sequence 13.
3) L-Aspartate 4-semialdehyde <=> L-Homoserine. L-Homoserine + NAD+ <=> L-Aspartate 4-semialdehyde + NADH + H+ (R01773, EC 1.1.1.3). Catalysed by bifunctional aspartokinase / homoserine dehydrogenase 1: ELK40_03950; bifunctional aspartokinase / homoserine dehydrogenase 2: ELK40_22070. Alternatively: L-Homoserine + NADP+ <=> L-Aspartate 4-semialdehyde + NADPH + H+ (R01775, EC 1.1.1.3). Catalysed by bifunctional aspartokinase / homoserine dehydrogenase 1: ELK40_03950; bifunctional aspartokinase / homoserine dehydrogenase 2: ELK40_22070.
4) L-Homoserine <=> O-Succinyl-L-homoserine. Succinyl-CoA + L-Homoserine <=> CoA + O-Succinyl-L-homoserine (R01777, EC 2.3.1.46). Catalysed by homoserine O-succinyltransferase/O-acetyltransferase: ELK40_01915.
5) O-Succinyl-L-homoserine <=> L-Cystathionine. O-Succinyl-L-homoserine + L-Cysteine <=> L-Cystathionine + Succinate (R03260, EC 2.5.1.48). Catalysed by cystathionine gamma-synthase: ELK40_22075.
6) From the product of step 3: L-Homoserine <=> O-Phospho-L-homoserine. ATP + L-Homoserine <=> ADP + O-Phospho-L-homoserine (R01771, EC 2.7.1.39). Catalysed by homoserine kinase: ELK40_03955.
7) O-Phospho-L-homoserine <=> L-Cystathionine. Reaction R13363. No gene is listed for this step.
8) L-Cystathionine <=> L-Homocysteine. L-Cystathionine + H2O <=> L-Homocysteine + Ammonia + Pyruvate (R01286, EC 4.4.1.13). Catalysed by cysteine-S-conjugate beta-lyase: ELK40_19280; cysteine-S-conjugate beta-lyase: ELK40_10045.
9) L-Homocysteine <=> L-Methionine. 5-Methyltetrahydrofolate + L-Homocysteine <=> Tetrahydrofolate + L-Methionine (R00946, EC 2.1.1.13). Catalysed by 5-methyltetrahydrofolate--homocysteine methyltransferase: ELK40_01940. Alternatively: 5-Methyltetrahydropteroyltri-L-glutamate + L-Homocysteine <=> Tetrahydropteroyltri-L-glutamate + L-Methionine (R04405, EC 2.1.1.14). Catalysed by 5-methyltetrahydropteroyltriglutamate--homocysteine methyltransferase: ELK40_10890, ELK40_21650.

Reaction sequence 15
1) Malonyl-[acyl-carrier protein] <=> Malonyl-[acp] methyl ester. S-Adenosyl-L-methionine + Malonyl-[acyl-carrier protein] <=> S-Adenosyl-L-homocysteine + Malonyl-[acp] methyl ester (R09543, EC 2.1.1.197). Catalysed by malonyl-CoA O-methyltransferase: bioC (ELK40_07180).
2) Malonyl-[acp] methyl ester <=> 3-Ketoglutaryl-[acp] methyl ester. Malonyl-[acp] methyl ester + Malonyl-[acyl-carrier protein] <=> 3-Ketoglutaryl-[acp] methyl ester + CO2 + Acyl-carrier protein (R10115, EC 2.3.1.179, 2.3.1.41). Catalysed by 3-oxoacyl-[acyl-carrier-protein] synthase I: ELK40_16070, ELK40_21235; 3-oxoacyl-[acyl-carrier-protein] synthase II: ELK40_08955, ELK40_21250.
3) 3-Ketoglutaryl-[acp] methyl ester <=> 3-Hydroxyglutaryl-[acp] methyl ester. 3-Ketoglutaryl-[acp] methyl ester + NADPH + H+ <=> 3-Hydroxyglutaryl-[acp] methyl ester + NADP+ (R10116, EC 1.1.1.100). Catalysed by 3-oxoacyl-[acyl-carrier protein] reductase: ELK40_06445, fabG.
4) 3-Hydroxyglutaryl-[acp] methyl ester <=> Enoylglutaryl-[acp] methyl ester. 3-Hydroxyglutaryl-[acp] methyl ester <=> Enoylglutaryl-[acp] methyl ester + H2O (R10117, EC 4.2.1.59). Catalysed by 3-hydroxyacyl-[acyl-carrier-protein] dehydratase: fabZ.
5) Enoylglutaryl-[acp] methyl ester <=> Glutaryl-[acp] methyl ester. Enoylglutaryl-[acp] methyl ester + NADPH + H+ <=> Glutaryl-[acp] methyl ester + NADP+ (R10118, EC 1.3.1.10). Catalysed by enoyl-[acyl-carrier protein] reductase I: fabI.
6) Glutaryl-[acp] methyl ester <=> 3-Ketopimeloyl-[acp] methyl ester. Glutaryl-[acp] methyl ester + Malonyl-[acyl-carrier protein] <=> 3-Ketopimeloyl-[acp] methyl ester + CO2 + Acyl-carrier protein (R10119, EC 2.3.1.179, 2.3.1.41). Catalysed by 3-oxoacyl-[acyl-carrier-protein] synthase I: ELK40_16070, ELK40_21235; 3-oxoacyl-[acyl-carrier-protein] synthase II: ELK40_08955, ELK40_21250.
7) 3-Ketopimeloyl-[acp] methyl ester <=> 3-Hydroxypimeloyl-[acp] methyl ester. 3-Ketopimeloyl-[acp] methyl ester + NADPH + H+ <=> 3-Hydroxypimeloyl-[acp] methyl ester + NADP+ (R10120, EC 1.1.1.100). Catalysed by 3-oxoacyl-[acyl-carrier protein] reductase: ELK40_06445, fabG.
8) 3-Hydroxypimeloyl-[acp] methyl ester <=> Enoylpimeloyl-[acp] methyl ester. 3-Hydroxypimeloyl-[acp] methyl ester <=> Enoylpimeloyl-[acp] methyl ester + H2O (R10121, EC 4.2.1.59). Catalysed by 3-hydroxyacyl-[acyl-carrier-protein] dehydratase: fabZ.

Name of this pathway: Metabolic pathways - Enterobacter sp. N18-03635
KEGG pathway enb01100
